Membrane Lipid Metabolism in Bacillus subtilis subsp. subtilis str. 168
Subsystem of nl1_transposed_filled_constrained (YahyaFarooqi/AntiGEM), a genome-scale metabolic model of Bacillus subtilis subsp. subtilis str. 168. It holds 17 reactions and 10 genes.
The model file names no subsystems; reactions are grouped by the subsystem or pathway that their identifiers have in BiGG, VMH, KEGG or MetaCyc, so a group may be only a fragment of its pathway.

reaction | equation | compartment | EC | gene rule | PMID
ACACT2r: Acetyl-CoA C-acyltransferase (butanoyl-CoA) (r) | Acetyl-CoA + Butanoyl-CoA ⇌ 3-Oxohexanoyl-CoA + CoA | cytosol | 2.3.1.9, 2.3.1.16 | fadA | -
HACD2: 3-hydroxyacyl-CoA dehydrogenase (3-oxohexanoyl-CoA) | 3-Oxohexanoyl-CoA + H+ + NADH ⇌ (S)-3-Hydroxyhexanoyl-CoA + NAD+ | cytosol | 1.1.1.35, 1.1.1.211 | fadN | -
ECOAH2: 3-hydroxyacyl-CoA dehydratase (3-hydroxyhexanoyl-CoA) | (S)-3-Hydroxyhexanoyl-CoA ⇌ H2O + Trans-Hex-2-enoyl-CoA | cytosol | 4.2.1.17, 4.2.1.74 | fadB or ldeF | -
ACACT3r: Acetyl-CoA C-acyltransferase (hexanoyl-CoA) (r) | Acetyl-CoA + Hexanoyl-CoA (n-C6:0CoA) ⇌ 3-Oxooctanoyl-CoA + CoA | cytosol | 2.3.1.9 | fadA | -
HACD3: 3-hydroxyacyl-CoA dehydrogenase (3-oxooctanoyl-CoA) | 3-Oxooctanoyl-CoA + H+ + NADH ⇌ (S)-3-Hydroxyoctanoyl-CoA + NAD+ | cytosol | 1.1.1.35, 1.1.1.211 | fadN | -
ECOAH3: 3-hydroxyacyl-CoA dehydratase (3-hydroxyoctanoyl-CoA) | (S)-3-Hydroxyoctanoyl-CoA ⇌ H2O + Trans-Oct-2-enoyl-CoA | cytosol | 4.2.1.17, 4.2.1.74 | ldeF or fadB | -
ACACT4r: Acetyl-CoA C-acyltransferase (octanoyl-CoA) (r) | Acetyl-CoA + Octanoyl-CoA (n-C8:0CoA) ⇌ 3-Oxodecanoyl-CoA + CoA | cytosol | 2.3.1.9, 2.3.1.16 | fadA | -
HACD4: 3-hydroxyacyl-CoA dehydrogenase (3-oxodecanoyl-CoA) | 3-Oxodecanoyl-CoA + H+ + NADH ⇌ (S)-3-Hydroxydecanoyl-CoA + NAD+ | cytosol | 1.1.1.35, 1.1.1.211 | fadN | -
ECOAH4: 3-hydroxyacyl-CoA dehydratase (3-hydroxydecanoyl-CoA) | (S)-3-Hydroxydecanoyl-CoA ⇌ Trans-Dec-2-enoyl-CoA + H2O | cytosol | 4.2.1.17, 4.2.1.74 | ldeF or fadB | -
ACACT7r: Acetyl-CoA C-acyltransferase (tetradecanoyl-CoA) (r) | Acetyl-CoA + Tetradecanoyl-CoA (n-C14:0CoA) ⇌ 3-Oxohexadecanoyl-CoA + CoA | cytosol | 2.3.1.9, 2.3.1.16, 2.3.1.155 | fadA | -
HACD7: 3-hydroxyacyl-CoA dehydrogenase (3-oxohexadecanoyl-CoA) | 3-Oxohexadecanoyl-CoA + H+ + NADH ⇌ (S)-3-Hydroxyhexadecanoyl-CoA + NAD+ | cytosol | 1.1.1.35, 1.1.1.211 | fadN | -
ECOAH7: 3-hydroxyacyl-CoA dehydratase (3-hydroxyhexadecanoyl-CoA) | (S)-3-Hydroxyhexadecanoyl-CoA ⇌ H2O + Trans-Hexadec-2-enoyl-CoA | cytosol | 4.2.1.17, 4.2.1.74 | ldeF or fadB | -
ACACT1r: Acetyl-CoA C-acetyltransferase | 2 Acetyl-CoA ⇌ Acetoacetyl-CoA + CoA | cytosol | 2.3.1.9 | mmgA | -
ACCOAC: Acetyl-CoA carboxylase | Acetyl-CoA + ATP + Bicarbonate → ADP + H+ + Malonyl CoA + Phosphate | cytosol | 6.4.1.2 | accA and accD and accB and accC and birA | -
HACD5: 3-hydroxyacyl-CoA dehydrogenase (3-oxododecanoyl-CoA) | 3-Oxododecanoyl-CoA + H+ + NADH ⇌ (S)-3-Hydroxydodecanoyl-CoA + NAD+ | cytosol | 1.1.1.35, 1.1.1.211 | fadN | -
HACD6: 3-hydroxyacyl-CoA dehydrogenase (3-oxotetradecanoyl-CoA) | 3-Oxotetradecanoyl-CoA + H+ + NADH ⇌ (S)-3-Hydroxytetradecanoyl-CoA + NAD+ | cytosol | 1.1.1.35, 1.1.1.211 | fadN | -
ECOAH6: 3-hydroxyacyl-CoA dehydratase (3-hydroxytetradecanoyl-CoA) | (S)-3-Hydroxytetradecanoyl-CoA ⇌ H2O + Trans-Tetradec-2-enoyl-CoA | cytosol | 4.2.1.17, 4.2.1.74 | ldeF or fadB | -

Genes: fadA, mmgA, accA, accD, accB, accC, birA, fadN, fadB, ldeF